Generated by homology with MetaCyc database (JunGeng/Microbiota-D3): UTP and CTP de novo biosynthesis
Organism: Eubacterium ventriosum ATCC 27560
3 reactions and 3 genes.

1. UMP kinase, EC 2.7.4.22, 2.7.4.14
   ATP + UMP => ADP + UDP  (system)
   Genes: WP_005363981.1
   Rhea 24401; KEGG R00158

2. UDP kinase, EC 2.7.4.6
   ATP + UDP => ADP + UTP  (system)
   Genes: WP_005362194.1
   Rhea 25099; KEGG R00156

3. CTP synthetase;CTP synthase, EC 6.3.4.2
   ATP + L-glutamine + UTP + H2O => ADP + CTP + L-glutamate + 2 H+ + phosphate  (system)
   Genes: NQ558_RS05330 [WP_040445851.1]
   Rhea 26427; KEGG R00573

Genes: NQ558_RS05330, WP_005363981.1, WP_005362194.1